One subsystem of CFT073 (PaulineGHG/aucomana), a genome-scale metabolic model of an organism or community that the file does not name: 19 reactions and 6 genes.

1. acetoacetyl-[acyl-carrier protein] reductase
   an acetoacetyl-[acp] + NADPH + H+ → a (3R)-3-hydroxybutanoyl-[acp] + NADP+  (cytosol)
   Genes: c1187

2. (3R)-3-hydroxybutanoyl-[acyl-carrier-protein] hydratase
   a (3R)-3-hydroxybutanoyl-[acp] → H2O + a (2E)-but-2-enoyl-[acp]  (cytosol)
   Genes: c1090

3. crotonyl-[acp] reductase
   a (2E)-but-2-enoyl-[acp] + NADH + H+ → a butanoyl-[acp] + NAD+  (cytosol)
   Genes: c1759

4. 3-oxo-hexanoyl-[acyl-carrier protein] synthase
   a butanoyl-[acp] + a malonyl-[acp] + H+ → a 3-oxohexanoyl-[acp] + CO2 + a soluble [acyl-carrier protein]  (cytosol)
   Genes: (c2869) or (c1360) or (c1365)

5. 3-hydroxyhexanoyl-[acyl-carrier protein] reductase
   a 3-oxohexanoyl-[acp] + NADPH + H+ → a (3R)-3-hydroxyhexanoyl-[acp] + NADP+  (cytosol)
   Genes: c1187

6. 3-hydroxydecanoyl-[acyl-carrier-protein] dehydratase
   a (3R)-3-hydroxyhexanoyl-[acp] → a (2E)-hex-2-enoyl-[acp] + H2O  (cytosol)
   Genes: c1090

7. trans hex-2-enoyl-[acp]-reductase
   a (2E)-hex-2-enoyl-[acp] + H+ + NADH → a hexanoyl-[acp] + NAD+  (cytosol)
   Genes: c1759

8. 3-oxo-octanoyl-[acyl-carrier protein] synthase
   a hexanoyl-[acp] + a malonyl-[acp] + H+ → a 3-oxooctanoyl-[acp] + CO2 + a soluble [acyl-carrier protein]  (cytosol)
   Genes: (c2869) or (c1360) or (c1365)

9. 3-oxo-octanoyl-[acyl-carrier protein] reductase
   H+ + NADPH + a 3-oxooctanoyl-[acp] → a (3R)-3-hydroxyoctanoyl-[acp] + NADP+  (cytosol)
   Genes: c1187

10. 3-hydroxydecanoyl-[acyl-carrier-protein] dehydratase
   a (3R)-3-hydroxyoctanoyl-[acp] → a (2E)-oct-2-enoyl-[acp] + H2O  (cytosol)
   Genes: c1090

11. trans oct-2-enoyl-[acp] reductase
   NADH + H+ + a (2E)-oct-2-enoyl-[acp] → an octanoyl-[acp] + NAD+  (cytosol)
   Genes: c1759

12. 3-oxo-decanoyl-[acyl-carrier protein] synthase
   a malonyl-[acp] + H+ + an octanoyl-[acp] → a 3-oxodecanoyl-[acp] + a soluble [acyl-carrier protein] + CO2  (cytosol)
   Genes: (c1365) or (c2869) or (c1360)

13. 3-oxo-decanoyl-[acyl-carrier protein] reductase
   a 3-oxodecanoyl-[acp] + NADPH + H+ → a (3R)-3-hydroxydecanoyl-[acp] + NADP+  (cytosol)
   Genes: c1187

14. 3-hydroxydecanoyl-[acyl-carrier-protein] dehydratase
   a (3R)-3-hydroxydecanoyl-[acp] → a (2E)-dec-2-enoyl-[acp] + H2O  (cytosol)
   Genes: c1090

15. trans-Δ2-decenoyl-[acp]-reductase
   NADH + a (2E)-dec-2-enoyl-[acp] + H+ → NAD+ + a decanoyl-[acyl-carrier protein]  (cytosol)
   Genes: c1759

16. 3-oxo-dodecanoyl-[acyl-carrier protein] synthase
   a decanoyl-[acyl-carrier protein] + a malonyl-[acp] + H+ → a 3-oxododecanoyl-[acp] + CO2 + a soluble [acyl-carrier protein]  (cytosol)
   Genes: (c2869) or (c1360) or (c1365)

17. 3-oxo-dodecanoyl-[acyl-carrier protein] reductase
   a 3-oxododecanoyl-[acp] + NADPH + H+ → a (3R)-3-hydroxydodecanoyl-[acp] + NADP+  (cytosol)
   Genes: c1187

18. 3-hydroxydecanoyl-[acyl-carrier-protein] dehydratase
   a (3R)-3-hydroxydodecanoyl-[acp] → a (2E)-dodec-2-enoyl-[acp] + H2O  (cytosol)
   Genes: c1090

19. trans dodec-2-enoyl-[acp] reductase
   a (2E)-dodec-2-enoyl-[acp] + NADH + H+ → a dodecanoyl-[acp] + NAD+  (cytosol)
   Genes: c1759

Genes: c1090, c1187, c2869, c1360, c1365, c1759

Subsystem: streptorubin B biosynthesis